Metabolic pathways - Bacillus cereus F837/76 (part 1 of 8)
KEGG pathway bcf01100
Organism: Bacillus cereus F837/76 (Prokaryotes > Bacteria > Bacilli > Bacillus)
Derived from the reference map by orthology, which does not show that the pathway is active here.
Class: Pathway map

[Fatty acid biosynthesis, elongation (module M00083, complete in this genome)]
Step 1: Acetyl-[acyl-carrier protein] + Malonyl-[acyl-carrier protein] <=> Acetoacetyl-[acp]. Acetyl-[acyl-carrier protein] + Malonyl-[acyl-carrier protein] <=> Acetoacetyl-[acp] + CO2 + Acyl-carrier protein (R04355, EC 2.3.1.179). Catalysed by 3-oxoacyl-[acyl-carrier-protein] synthase II: bcf_05905.
Step 2: Acetoacetyl-[acp] <=> (3R)-3-Hydroxybutanoyl-[acyl-carrier protein]. (3R)-3-Hydroxybutanoyl-[acyl-carrier protein] + NADP+ <=> Acetoacetyl-[acp] + NADPH + H+ (R04533, EC 1.1.1.100). Catalysed by 3-oxoacyl-[acyl-carrier protein] reductase: bcf_01040, bcf_09050, bcf_16525, bcf_17620, bcf_18785, bcf_19125, bcf_23190.
Step 3: (3R)-3-Hydroxybutanoyl-[acyl-carrier protein] <=> But-2-enoyl-[acyl-carrier protein]. (3R)-3-Hydroxybutanoyl-[acyl-carrier protein] <=> But-2-enoyl-[acyl-carrier protein] + H2O (R04428, EC 4.2.1.59). Catalysed by 3-hydroxyacyl-[acyl-carrier-protein] dehydratase: bcf_14175, bcf_26470.
Step 4: But-2-enoyl-[acyl-carrier protein] <=> Butyryl-[acp]. Butyryl-[acp] + NAD+ <=> But-2-enoyl-[acyl-carrier protein] + NADH + H+ (R04429, EC 1.3.1.9). Catalysed by enoyl-[acyl-carrier protein] reductase I: bcf_06125. Alternatively: Butyryl-[acp] + NADP+ <=> But-2-enoyl-[acyl-carrier protein] + NADPH + H+ (R04430, EC 1.3.1.10). Catalysed by enoyl-[acyl-carrier protein] reductase I: bcf_06125.
Step 5: Butyryl-[acp] + Malonyl-[acyl-carrier protein] <=> 3-Oxohexanoyl-[acp]. Butyryl-[acp] + Malonyl-[acyl-carrier protein] <=> 3-Oxohexanoyl-[acp] + CO2 + Acyl-carrier protein (R04952, EC 2.3.1.179). Catalysed by 3-oxoacyl-[acyl-carrier-protein] synthase II: bcf_05905.
Step 6: 3-Oxohexanoyl-[acp] <=> (3R)-3-Hydroxyhexanoyl-[acyl-carrier protein]. (3R)-3-Hydroxyhexanoyl-[acyl-carrier protein] + NADP+ <=> 3-Oxohexanoyl-[acp] + NADPH + H+ (R04953, EC 1.1.1.100). Catalysed by 3-oxoacyl-[acyl-carrier protein] reductase: bcf_01040, bcf_09050, bcf_16525, bcf_17620, bcf_18785, bcf_19125, bcf_23190.
Step 7: (3R)-3-Hydroxyhexanoyl-[acyl-carrier protein] <=> trans-Hex-2-enoyl-[acp]. (3R)-3-Hydroxyhexanoyl-[acyl-carrier protein] <=> trans-Hex-2-enoyl-[acp] + H2O (R04954, EC 4.2.1.59). Catalysed by 3-hydroxyacyl-[acyl-carrier-protein] dehydratase: bcf_14175, bcf_26470.
Step 8: trans-Hex-2-enoyl-[acp] <=> Hexanoyl-[acp]. Hexanoyl-[acp] + NAD+ <=> trans-Hex-2-enoyl-[acp] + NADH + H+ (R04955, EC 1.3.1.9). Catalysed by enoyl-[acyl-carrier protein] reductase I: bcf_06125. Alternatively: Hexanoyl-[acp] + NADP+ <=> trans-Hex-2-enoyl-[acp] + NADPH + H+ (R04956, EC 1.3.1.10). Catalysed by enoyl-[acyl-carrier protein] reductase I: bcf_06125.
Step 9: Hexanoyl-[acp] + Malonyl-[acyl-carrier protein] <=> 3-Oxooctanoyl-[acp]. Hexanoyl-[acp] + Malonyl-[acyl-carrier protein] <=> 3-Oxooctanoyl-[acp] + CO2 + Acyl-carrier protein (R04957, EC 2.3.1.179). Catalysed by 3-oxoacyl-[acyl-carrier-protein] synthase II: bcf_05905.
Step 10: 3-Oxooctanoyl-[acp] <=> (3R)-3-Hydroxyoctanoyl-[acyl-carrier protein]. (3R)-3-Hydroxyoctanoyl-[acyl-carrier protein] + NADP+ <=> 3-Oxooctanoyl-[acp] + NADPH + H+ (R04536, EC 1.1.1.100). Catalysed by 3-oxoacyl-[acyl-carrier protein] reductase: bcf_01040, bcf_09050, bcf_16525, bcf_17620, bcf_18785, bcf_19125, bcf_23190.
Step 11: (3R)-3-Hydroxyoctanoyl-[acyl-carrier protein] <=> trans-Oct-2-enoyl-[acp]. (3R)-3-Hydroxyoctanoyl-[acyl-carrier protein] <=> trans-Oct-2-enoyl-[acp] + H2O (R04537, EC 4.2.1.59). Catalysed by 3-hydroxyacyl-[acyl-carrier-protein] dehydratase: bcf_14175, bcf_26470.
Step 12: trans-Oct-2-enoyl-[acp] <=> Octanoyl-[acp]. Octanoyl-[acp] + NAD+ <=> trans-Oct-2-enoyl-[acp] + NADH + H+ (R04958, EC 1.3.1.9). Catalysed by enoyl-[acyl-carrier protein] reductase I: bcf_06125. Alternatively: Octanoyl-[acp] + NADP+ <=> trans-Oct-2-enoyl-[acp] + NADPH + H+ (R04959, EC 1.3.1.10). Catalysed by enoyl-[acyl-carrier protein] reductase I: bcf_06125.
Step 13: Octanoyl-[acp] + Malonyl-[acyl-carrier protein] <=> 3-Oxodecanoyl-[acp]. Octanoyl-[acp] + Malonyl-[acyl-carrier protein] <=> 3-Oxodecanoyl-[acp] + CO2 + Acyl-carrier protein (R04960, EC 2.3.1.179). Catalysed by 3-oxoacyl-[acyl-carrier-protein] synthase II: bcf_05905.
Step 14: 3-Oxodecanoyl-[acp] <=> (3R)-3-Hydroxydecanoyl-[acyl-carrier protein]. (3R)-3-Hydroxydecanoyl-[acyl-carrier protein] + NADP+ <=> 3-Oxodecanoyl-[acp] + NADPH (R04534, EC 1.1.1.100). Catalysed by 3-oxoacyl-[acyl-carrier protein] reductase: bcf_01040, bcf_09050, bcf_16525, bcf_17620, bcf_18785, bcf_19125, bcf_23190.
Step 15: (3R)-3-Hydroxydecanoyl-[acyl-carrier protein] <=> trans-Dec-2-enoyl-[acp]. (3R)-3-Hydroxydecanoyl-[acyl-carrier protein] <=> trans-Dec-2-enoyl-[acp] + H2O (R04535, EC 4.2.1.59). Catalysed by 3-hydroxyacyl-[acyl-carrier-protein] dehydratase: bcf_14175, bcf_26470.
Step 16: trans-Dec-2-enoyl-[acp] <=> Decanoyl-[acp]. Decanoyl-[acp] + NAD+ <=> trans-Dec-2-enoyl-[acp] + NADH + H+ (R04961, EC 1.3.1.9). Catalysed by enoyl-[acyl-carrier protein] reductase I: bcf_06125. Alternatively: Decanoyl-[acp] + NADP+ <=> trans-Dec-2-enoyl-[acp] + NADPH + H+ (R04962, EC 1.3.1.10). Catalysed by enoyl-[acyl-carrier protein] reductase I: bcf_06125.
Step 17: Decanoyl-[acp] + Malonyl-[acyl-carrier protein] <=> 3-Oxododecanoyl-[acp]. Decanoyl-[acp] + Malonyl-[acyl-carrier protein] <=> 3-Oxododecanoyl-[acp] + CO2 + Acyl-carrier protein (R04963, EC 2.3.1.179). Catalysed by 3-oxoacyl-[acyl-carrier-protein] synthase II: bcf_05905.
Step 18: 3-Oxododecanoyl-[acp] <=> (3R)-3-Hydroxydodecanoyl-[acyl-carrier protein]. (3R)-3-Hydroxydodecanoyl-[acyl-carrier protein] + NADP+ <=> 3-Oxododecanoyl-[acp] + NADPH + H+ (R04964, EC 1.1.1.100). Catalysed by 3-oxoacyl-[acyl-carrier protein] reductase: bcf_01040, bcf_09050, bcf_16525, bcf_17620, bcf_18785, bcf_19125, bcf_23190.
Step 19: (3R)-3-Hydroxydodecanoyl-[acyl-carrier protein] <=> trans-Dodec-2-enoyl-[acp]. (3R)-3-Hydroxydodecanoyl-[acyl-carrier protein] <=> trans-Dodec-2-enoyl-[acp] + H2O (R04965, EC 4.2.1.59). Catalysed by 3-hydroxyacyl-[acyl-carrier-protein] dehydratase: bcf_14175, bcf_26470.
Step 20: trans-Dodec-2-enoyl-[acp] <=> Dodecanoyl-[acyl-carrier protein]. Dodecanoyl-[acyl-carrier protein] + NAD+ <=> trans-Dodec-2-enoyl-[acp] + NADH + H+ (R04724, EC 1.3.1.9). Catalysed by enoyl-[acyl-carrier protein] reductase I: bcf_06125. Alternatively: Dodecanoyl-[acyl-carrier protein] + NADP+ <=> trans-Dodec-2-enoyl-[acp] + NADPH + H+ (R04725, EC 1.3.1.10). Catalysed by enoyl-[acyl-carrier protein] reductase I: bcf_06125.
Step 21: Dodecanoyl-[acyl-carrier protein] + Malonyl-[acyl-carrier protein] <=> 3-Oxotetradecanoyl-[acp]. Dodecanoyl-[acyl-carrier protein] + Malonyl-[acyl-carrier protein] <=> 3-Oxotetradecanoyl-[acp] + CO2 + Acyl-carrier protein (R04726, EC 2.3.1.179). Catalysed by 3-oxoacyl-[acyl-carrier-protein] synthase II: bcf_05905.
Step 22: 3-Oxotetradecanoyl-[acp] <=> (3R)-3-Hydroxytetradecanoyl-[acyl-carrier protein]. (3R)-3-Hydroxytetradecanoyl-[acyl-carrier protein] + NADP+ <=> 3-Oxotetradecanoyl-[acp] + NADPH + H+ (R04566, EC 1.1.1.100). Catalysed by 3-oxoacyl-[acyl-carrier protein] reductase: bcf_01040, bcf_09050, bcf_16525, bcf_17620, bcf_18785, bcf_19125, bcf_23190.
Step 23: (3R)-3-Hydroxytetradecanoyl-[acyl-carrier protein] <=> trans-Tetradec-2-enoyl-[acp]. (3R)-3-Hydroxytetradecanoyl-[acyl-carrier protein] <=> trans-Tetradec-2-enoyl-[acp] + H2O (R04568, EC 4.2.1.59). Catalysed by 3-hydroxyacyl-[acyl-carrier-protein] dehydratase: bcf_14175, bcf_26470.
Step 24: trans-Tetradec-2-enoyl-[acp] <=> Tetradecanoyl-[acp]. Tetradecanoyl-[acp] + NAD+ <=> trans-Tetradec-2-enoyl-[acp] + NADH + H+ (R04966, EC 1.3.1.9). Catalysed by enoyl-[acyl-carrier protein] reductase I: bcf_06125. Alternatively: Tetradecanoyl-[acp] + NADP+ <=> trans-Tetradec-2-enoyl-[acp] + NADPH + H+ (R04967, EC 1.3.1.10). Catalysed by enoyl-[acyl-carrier protein] reductase I: bcf_06125.
Step 25: Tetradecanoyl-[acp] + Malonyl-[acyl-carrier protein] <=> 3-Oxohexadecanoyl-[acp]. Tetradecanoyl-[acp] + Malonyl-[acyl-carrier protein] <=> 3-Oxohexadecanoyl-[acp] + CO2 + Acyl-carrier protein (R04968, EC 2.3.1.179). Catalysed by 3-oxoacyl-[acyl-carrier-protein] synthase II: bcf_05905.
Step 26: 3-Oxohexadecanoyl-[acp] <=> (3R)-3-Hydroxypalmitoyl-[acyl-carrier protein]. (3R)-3-Hydroxypalmitoyl-[acyl-carrier protein] + NADP+ <=> 3-Oxohexadecanoyl-[acp] + NADPH + H+ (R04543, EC 1.1.1.100). Catalysed by 3-oxoacyl-[acyl-carrier protein] reductase: bcf_01040, bcf_09050, bcf_16525, bcf_17620, bcf_18785, bcf_19125, bcf_23190.
Step 27: (3R)-3-Hydroxypalmitoyl-[acyl-carrier protein] <=> trans-Hexadec-2-enoyl-[acp]. (3R)-3-Hydroxypalmitoyl-[acyl-carrier protein] <=> trans-Hexadec-2-enoyl-[acp] + H2O (R04544, EC 4.2.1.59). Catalysed by 3-hydroxyacyl-[acyl-carrier-protein] dehydratase: bcf_14175, bcf_26470.
Step 28: trans-Hexadec-2-enoyl-[acp] <=> Hexadecanoyl-[acp]. Hexadecanoyl-[acp] + NAD+ <=> trans-Hexadec-2-enoyl-[acp] + NADH + H+ (R04969, EC 1.3.1.9). Catalysed by enoyl-[acyl-carrier protein] reductase I: bcf_06125. Alternatively: Hexadecanoyl-[acp] + NADP+ <=> trans-Hexadec-2-enoyl-[acp] + NADPH + H+ (R04970, EC 1.3.1.10). Catalysed by enoyl-[acyl-carrier protein] reductase I: bcf_06125.

[Citrate cycle (TCA cycle, Krebs cycle) (module M00009, complete in this genome)]
Step 1: Acetyl-CoA + Oxaloacetate <=> Citrate. Citrate + CoA <=> Acetyl-CoA + H2O + Oxaloacetate (R00351, EC 2.3.3.1, 2.3.3.5). Catalysed by citrate synthase: bcf_11695, bcf_23010.
Step 2: Citrate <=> Isocitrate. Citrate <=> cis-Aconitate + H2O (R01325, EC 4.2.1.3). Catalysed by aconitate hydratase: bcf_17940. Then: Isocitrate <=> cis-Aconitate + H2O (R01900, EC 4.2.1.3). Catalysed by aconitate hydratase: bcf_17940. Alternatively: Citrate <=> Isocitrate (R01324, EC 4.2.1.3). Catalysed by aconitate hydratase: bcf_17940.
Step 3: Isocitrate <=> 2-Oxoglutarate. Isocitrate + NADP+ <=> Oxalosuccinate + NADPH + H+ (R01899, EC 1.1.1.42). Catalysed by isocitrate dehydrogenase: bcf_23005. Then: Oxalosuccinate <=> 2-Oxoglutarate + CO2 (R00268, EC 1.1.1.42). Catalysed by isocitrate dehydrogenase: bcf_23005. Alternatively: Isocitrate + NADP+ <=> 2-Oxoglutarate + CO2 + NADPH + H+ (R00267, EC 1.1.1.42). Catalysed by isocitrate dehydrogenase: bcf_23005.
Step 4: 2-Oxoglutarate + Enzyme N6-(lipoyl)lysine => [Dihydrolipoyllysine-residue succinyltransferase] S-succinyldihydrolipoyllysine. 2-Oxoglutarate + Thiamin diphosphate <=> 3-Carboxy-1-hydroxypropyl-ThPP + CO2 (R00621, EC 1.2.4.2). Catalysed by 2-oxoglutarate dehydrogenase E1 component: bcf_06305. Then: 3-Carboxy-1-hydroxypropyl-ThPP + Enzyme N6-(lipoyl)lysine <=> [Dihydrolipoyllysine-residue succinyltransferase] S-succinyldihydrolipoyllysine + Thiamin diphosphate (R03316, EC 1.2.4.2). Catalysed by 2-oxoglutarate dehydrogenase E1 component: bcf_06305. Alternatively: 2-Oxoglutarate + Enzyme N6-(lipoyl)lysine <=> [Dihydrolipoyllysine-residue succinyltransferase] S-succinyldihydrolipoyllysine + CO2 (R01700, EC 1.2.4.2). Catalysed by 2-oxoglutarate dehydrogenase E1 component: bcf_06305.
Step 5: [Dihydrolipoyllysine-residue succinyltransferase] S-succinyldihydrolipoyllysine => Succinyl-CoA + Enzyme N6-(dihydrolipoyl)lysine. Succinyl-CoA + Enzyme N6-(dihydrolipoyl)lysine <=> CoA + [Dihydrolipoyllysine-residue succinyltransferase] S-succinyldihydrolipoyllysine (R02570, EC 2.3.1.61). Catalysed by 2-oxoglutarate dehydrogenase E2 component (dihydrolipoamide succinyltransferase): bcf_06300.
Step 6: Enzyme N6-(dihydrolipoyl)lysine <=> Enzyme N6-(lipoyl)lysine. Enzyme N6-(dihydrolipoyl)lysine + NAD+ <=> Enzyme N6-(lipoyl)lysine + NADH + H+ (R07618, EC 1.8.1.4). Catalysed by dihydrolipoyl dehydrogenase: bcf_13570, bcf_19720, bcf_20690.
- Alternative to steps 4-5: 2-Oxoglutarate <=> Succinyl-CoA. 2 Reduced ferredoxin + Succinyl-CoA + CO2 + 2 H+ <=> 2 Oxidized ferredoxin + 2-Oxoglutarate + CoA (R01197, EC 1.2.7.11, 1.2.7.3). Catalysed by 2-oxoglutarate/2-oxoacid ferredoxin oxidoreductase subunit alpha: bcf_18725; 2-oxoglutarate/2-oxoacid ferredoxin oxidoreductase subunit beta: bcf_18720.
Step 7: Succinyl-CoA <=> Succinate. ATP + Succinate + CoA <=> ADP + Orthophosphate + Succinyl-CoA (R00405, EC 6.2.1.5). Catalysed by succinyl-CoA synthetase alpha subunit: bcf_19045; succinyl-CoA synthetase beta subunit: bcf_19050. Alternatively: Succinyl-CoA + Acetate <=> Acetyl-CoA + Succinate (R10343, EC 2.8.3.18). Catalysed by succinyl-CoA:acetate CoA-transferase: bcf_09130.
Step 8: Succinate <=> Fumarate. Quinone + Succinate <=> Hydroquinone + Fumarate (R02164, EC 1.3.5.1). Catalysed by succinate dehydrogenase flavoprotein subunit: bcf_22605; succinate dehydrogenase iron-sulfur subunit: bcf_22600; succinate dehydrogenase cytochrome b subunit: bcf_22610.
Step 9: Fumarate <=> (S)-Malate. (S)-Malate <=> Fumarate + H2O (R01082, EC 4.2.1.2). Catalysed by fumarate hydratase, class I: bcf_02370; fumarate hydratase, class II: bcf_08690.
Step 10: (S)-Malate <=> Oxaloacetate. (S)-Malate + NAD+ <=> Oxaloacetate + NADH + H+ (R00342, EC 1.1.1.37). Catalysed by malate dehydrogenase: bcf_23000. Alternatively: (S)-Malate + Quinone <=> Oxaloacetate + Hydroquinone (R00361, EC 1.1.5.4). Catalysed by malate dehydrogenase (quinone): bcf_14505.

[Tetrahydrofolate biosynthesis, GTP => THF (module M00126, complete in this genome)]
Step 1: GTP <=> Formamidopyrimidine nucleoside triphosphate. GTP + H2O <=> Formamidopyrimidine nucleoside triphosphate (R00428, EC 3.5.4.16). Catalysed by GTP cyclohydrolase IA: bcf_07650.
Step 2: Formamidopyrimidine nucleoside triphosphate <=> 2,5-Diaminopyrimidine nucleoside triphosphate. Formamidopyrimidine nucleoside triphosphate + H2O <=> 2,5-Diaminopyrimidine nucleoside triphosphate + Formate (R05046, EC 3.5.4.16). Catalysed by GTP cyclohydrolase IA: bcf_07650.
Step 3: 2,5-Diaminopyrimidine nucleoside triphosphate <=> 2,5-Diamino-6-(5'-triphosphoryl-3',4'-trihydroxy-2'-oxopentyl)-amino-4-oxopyrimidine (R05048, EC 3.5.4.16). Catalysed by GTP cyclohydrolase IA: bcf_07650.
Step 4: 2,5-Diamino-6-(5'-triphosphoryl-3',4'-trihydroxy-2'-oxopentyl)-amino-4-oxopyrimidine <=> 7,8-Dihydroneopterin 3'-triphosphate. 7,8-Dihydroneopterin 3'-triphosphate + H2O <=> 2,5-Diamino-6-(5'-triphosphoryl-3',4'-trihydroxy-2'-oxopentyl)-amino-4-oxopyrimidine (R04639, EC 3.5.4.16). Catalysed by GTP cyclohydrolase IA: bcf_07650.
Step 5: 7,8-Dihydroneopterin 3'-triphosphate <=> Dihydroneopterin phosphate. 7,8-Dihydroneopterin 3'-triphosphate + H2O <=> Dihydroneopterin phosphate + Diphosphate (R04638, EC 3.6.1.67). Catalysed by dihydroneopterin triphosphate diphosphatase: bcf_13295.
Step 6: Dihydroneopterin phosphate <=> 7,8-Dihydroneopterin. Reaction R04621. No gene is listed for this step.
- Alternative to steps 5-6: 7,8-Dihydroneopterin 3'-triphosphate <=> 7,8-Dihydroneopterin. 7,8-Dihydroneopterin 3'-triphosphate + 3 H2O <=> 7,8-Dihydroneopterin + 3 Orthophosphate (R04620, EC 3.1.3.1). Catalysed by alkaline phosphatase: bcf_14650, bcf_21615.
Step 7: 7,8-Dihydroneopterin <=> 6-(Hydroxymethyl)-7,8-dihydropterin. 7,8-Dihydroneopterin <=> Glycolaldehyde + 6-(Hydroxymethyl)-7,8-dihydropterin (R03504, EC 4.1.2.25). Catalysed by 7,8-dihydroneopterin aldolase/epimerase/oxygenase: bcf_00415.
Step 8: 6-(Hydroxymethyl)-7,8-dihydropterin <=> 6-Hydroxymethyl-7,8-dihydropterin diphosphate. ATP + 6-(Hydroxymethyl)-7,8-dihydropterin <=> AMP + 6-Hydroxymethyl-7,8-dihydropterin diphosphate (R03503, EC 2.7.6.3). Catalysed by 2-amino-4-hydroxy-6-hydroxymethyldihydropteridine diphosphokinase: bcf_00420.
Step 9: From the product of step 7: 6-(Hydroxymethyl)-7,8-dihydropterin <=> Dihydropteroate. 6-(Hydroxymethyl)-7,8-dihydropterin + 4-Aminobenzoate <=> Dihydropteroate + H2O (R03066, EC 2.5.1.15). Catalysed by dihydropteroate synthase: bcf_00410.
Step 10: From the product of step 8: 6-Hydroxymethyl-7,8-dihydropterin diphosphate <=> Dihydropteroate. 6-Hydroxymethyl-7,8-dihydropterin diphosphate + 4-Aminobenzoate <=> Diphosphate + Dihydropteroate (R03067, EC 2.5.1.15). Catalysed by dihydropteroate synthase: bcf_00410.
Step 11: Dihydropteroate <=> Dihydrofolate. ATP + Dihydropteroate + L-Glutamate <=> ADP + Orthophosphate + Dihydrofolate (R02237, EC 6.3.2.12, 6.3.2.17). Catalysed by dihydrofolate synthase / folylpolyglutamate synthase: bcf_22295.
Step 12: Dihydrofolate <=> Tetrahydrofolate. Tetrahydrofolate + NAD+ <=> Dihydrofolate + NADH + H+ (R00936, EC 1.5.1.3). Catalysed by dihydrofolate reductase: bcf_11225. Alternatively: Tetrahydrofolate + NADP+ <=> Dihydrofolate + NADPH + H+ (R00939, EC 1.5.1.3). Catalysed by dihydrofolate reductase: bcf_11225.

[Pentose phosphate pathway (Pentose phosphate cycle) (module M00004, complete in this genome)]
Step 1: beta-D-Glucose 6-phosphate <=> D-Glucono-1,5-lactone 6-phosphate. beta-D-Glucose 6-phosphate + NADP+ <=> D-Glucono-1,5-lactone 6-phosphate + NADPH + H+ (R02736, EC 1.1.1.363, 1.1.1.49). Catalysed by glucose-6-phosphate 1-dehydrogenase: bcf_16740. Alternatively: beta-D-Glucose 6-phosphate + NAD+ <=> D-Glucono-1,5-lactone 6-phosphate + NADH + H+ (R10907, EC 1.1.1.363). Catalysed by glucose-6-phosphate 1-dehydrogenase: bcf_16740.
Step 2: D-Glucono-1,5-lactone 6-phosphate <=> 6-Phospho-D-gluconate. D-Glucono-1,5-lactone 6-phosphate + H2O <=> 6-Phospho-D-gluconate (R02035, EC 3.1.1.31). Catalysed by 6-phosphogluconolactonase: bcf_16710.
Step 3: 6-Phospho-D-gluconate <=> D-Ribulose 5-phosphate. 6-Phospho-D-gluconate + NADP+ <=> D-Ribulose 5-phosphate + CO2 + NADPH + H+ (R01528, EC 1.1.1.44). Catalysed by 6-phosphogluconate dehydrogenase: bcf_01005, bcf_16730. Alternatively: 6-Phospho-D-gluconate + NAD+ <=> D-Ribulose 5-phosphate + CO2 + NADH + H+ (R10221, EC 1.1.1.343). Catalysed by 6-phosphogluconate dehydrogenase: bcf_01005, bcf_16730.
Step 4: D-Ribulose 5-phosphate <=> D-Xylulose 5-phosphate (R01529, EC 5.1.3.1). Catalysed by ribulose-phosphate 3-epimerase: bcf_19170.
Step 5: From the product of step 3: D-Ribulose 5-phosphate <=> D-Ribose 5-phosphate. D-Ribose 5-phosphate <=> D-Ribulose 5-phosphate (R01056, EC 5.3.1.6). Catalysed by ribose 5-phosphate isomerase A: bcf_13670; ribose 5-phosphate isomerase B: bcf_26680.
Step 6: D-Ribose 5-phosphate + D-Xylulose 5-phosphate <=> Sedoheptulose 7-phosphate + D-Glyceraldehyde 3-phosphate. Sedoheptulose 7-phosphate + D-Glyceraldehyde 3-phosphate <=> D-Ribose 5-phosphate + D-Xylulose 5-phosphate (R01641, EC 2.2.1.1). Catalysed by transketolase: bcf_16735, bcf_18295.
Step 7: Sedoheptulose 7-phosphate + D-Glyceraldehyde 3-phosphate <=> D-Erythrose 4-phosphate + D-Fructose 6-phosphate (R08575, EC 2.2.1.2). Catalysed by transaldolase: bcf_03440, bcf_16725.
Step 8: D-Erythrose 4-phosphate + D-Xylulose 5-phosphate <=> D-Fructose 6-phosphate + D-Glyceraldehyde 3-phosphate. D-Fructose 6-phosphate + D-Glyceraldehyde 3-phosphate <=> D-Erythrose 4-phosphate + D-Xylulose 5-phosphate (R01067, EC 2.2.1.1). Catalysed by transketolase: bcf_16735, bcf_18295.
Step 9: D-Fructose 6-phosphate <=> alpha-D-Glucose 6-phosphate. alpha-D-Glucose 6-phosphate <=> D-Fructose 6-phosphate (R13199, EC 5.3.1.9). Catalysed by glucose-6-phosphate isomerase: bcf_24560.
Step 10: alpha-D-Glucose 6-phosphate <=> beta-D-Glucose 6-phosphate (R02739, EC 5.3.1.9). Catalysed by glucose-6-phosphate isomerase: bcf_24560.

[Valine/isoleucine biosynthesis, pyruvate => valine / 2-oxobutanoate => isoleucine (module M00019, complete in this genome)]
Step 1: Pyruvate <=> (S)-2-Acetolactate. (S)-2-Acetolactate + CO2 <=> 2 Pyruvate (R00226, EC 2.2.1.6). Catalysed by acetolactate synthase I/II/III large subunit: bcf_04480, bcf_07075, bcf_09060; acetolactate synthase I/III small subunit: bcf_07080, bcf_09065.
Step 2: (S)-2-Acetolactate <=> 3-Hydroxy-3-methyl-2-oxobutanoic acid (R05071, EC 1.1.1.86). Catalysed by ketol-acid reductoisomerase: bcf_07085, bcf_09070.
Step 3: 3-Hydroxy-3-methyl-2-oxobutanoic acid => (R)-2,3-Dihydroxy-3-methylbutanoate. (R)-2,3-Dihydroxy-3-methylbutanoate + NADP+ <=> 3-Hydroxy-3-methyl-2-oxobutanoic acid + NADPH + H+ (R04440, EC 1.1.1.86). Catalysed by ketol-acid reductoisomerase: bcf_07085, bcf_09070.
- Alternative to steps 2-3: (S)-2-Acetolactate => (R)-2,3-Dihydroxy-3-methylbutanoate. (R)-2,3-Dihydroxy-3-methylbutanoate + NADP+ <=> (S)-2-Acetolactate + NADPH + H+ (R04439, EC 1.1.1.86). Catalysed by ketol-acid reductoisomerase: bcf_07085, bcf_09070.
Step 4: (R)-2,3-Dihydroxy-3-methylbutanoate <=> 3-Methyl-2-oxobutanoic acid. (R)-2,3-Dihydroxy-3-methylbutanoate <=> 3-Methyl-2-oxobutanoic acid + H2O (R04441, EC 4.2.1.9). Catalysed by dihydroxy-acid dehydratase: bcf_09075.
Step 5: 3-Methyl-2-oxobutanoic acid <=> L-Valine. L-Valine + 2-Oxoglutarate <=> 3-Methyl-2-oxobutanoic acid + L-Glutamate (R01214, EC 2.6.1.42). Catalysed by branched-chain amino acid aminotransferase: bcf_07070, bcf_09055.
Step 6: New starting compound: 2-Oxobutanoate <=> (S)-2-Aceto-2-hydroxybutanoate. Pyruvate + 2-Oxobutanoate <=> (S)-2-Aceto-2-hydroxybutanoate + CO2 (R08648, EC 2.2.1.6). Catalysed by acetolactate synthase I/II/III large subunit: bcf_04480, bcf_07075, bcf_09060; acetolactate synthase I/III small subunit: bcf_07080, bcf_09065.
Step 7: (S)-2-Aceto-2-hydroxybutanoate <=> (R)-3-Hydroxy-3-methyl-2-oxopentanoate (R05069, EC 1.1.1.86). Catalysed by ketol-acid reductoisomerase: bcf_07085, bcf_09070.
Step 8: (R)-3-Hydroxy-3-methyl-2-oxopentanoate => (R)-2,3-Dihydroxy-3-methylpentanoate. (R)-2,3-Dihydroxy-3-methylpentanoate + NADP+ <=> (R)-3-Hydroxy-3-methyl-2-oxopentanoate + NADPH + H+ (R05068, EC 1.1.1.86). Catalysed by ketol-acid reductoisomerase: bcf_07085, bcf_09070.
Step 9: (R)-2,3-Dihydroxy-3-methylpentanoate <=> (S)-3-Methyl-2-oxopentanoic acid. (R)-2,3-Dihydroxy-3-methylpentanoate <=> (S)-3-Methyl-2-oxopentanoic acid + H2O (R05070, EC 4.2.1.9). Catalysed by dihydroxy-acid dehydratase: bcf_09075.
Step 10: (S)-3-Methyl-2-oxopentanoic acid <=> L-Isoleucine. L-Isoleucine + 2-Oxoglutarate <=> (S)-3-Methyl-2-oxopentanoic acid + L-Glutamate (R02199, EC 2.6.1.42). Catalysed by branched-chain amino acid aminotransferase: bcf_07070, bcf_09055.

[De novo purine biosynthesis, PRPP + glutamine => IMP (module M00048, complete in this genome)]
Step 1: 5-Phospho-alpha-D-ribose 1-diphosphate + L-Glutamine <=> 5-Phosphoribosylamine. 5-Phosphoribosylamine + Diphosphate + L-Glutamate <=> L-Glutamine + 5-Phospho-alpha-D-ribose 1-diphosphate + H2O (R01072, EC 2.4.2.14). Catalysed by amidophosphoribosyltransferase: bcf_01705.
Step 2: 5-Phosphoribosylamine <=> 5'-Phosphoribosylglycinamide. ATP + 5-Phosphoribosylamine + Glycine <=> ADP + Orthophosphate + 5'-Phosphoribosylglycinamide (R04144, EC 6.3.4.13). Catalysed by phosphoribosylamine---glycine ligase: bcf_01725.
Step 3: 5'-Phosphoribosylglycinamide <=> 5'-Phosphoribosyl-N-formylglycinamide. 10-Formyltetrahydrofolate + 5'-Phosphoribosylglycinamide <=> Tetrahydrofolate + 5'-Phosphoribosyl-N-formylglycinamide (R04325, EC 2.1.2.2). Catalysed by phosphoribosylglycinamide formyltransferase 1: bcf_01715.
Step 4: 5'-Phosphoribosyl-N-formylglycinamide <=> 2-(Formamido)-N1-(5'-phosphoribosyl)acetamidine. ATP + 5'-Phosphoribosyl-N-formylglycinamide + L-Glutamine + H2O <=> ADP + Orthophosphate + 2-(Formamido)-N1-(5'-phosphoribosyl)acetamidine + L-Glutamate (R04463, EC 6.3.5.3). Catalysed by phosphoribosylformylglycinamidine synthase subunit PurS: bcf_01690; phosphoribosylformylglycinamidine synthase subunit PurQ / glutaminase: bcf_01695; phosphoribosylformylglycinamidine synthase subunit PurL: bcf_01700.
Step 5: 2-(Formamido)-N1-(5'-phosphoribosyl)acetamidine <=> Aminoimidazole ribotide. ATP + 2-(Formamido)-N1-(5'-phosphoribosyl)acetamidine <=> ADP + Orthophosphate + Aminoimidazole ribotide (R04208, EC 6.3.3.1). Catalysed by phosphoribosylformylglycinamidine cyclo-ligase: bcf_01710.
Step 6: Aminoimidazole ribotide <=> 5-Carboxyamino-1-(5-phospho-D-ribosyl)imidazole. ATP + Aminoimidazole ribotide + HCO3- <=> ADP + Orthophosphate + 5-Carboxyamino-1-(5-phospho-D-ribosyl)imidazole (R07404, EC 6.3.4.18). Catalysed by 5-(carboxyamino)imidazole ribonucleotide synthase: bcf_01675.
Step 7: 5-Carboxyamino-1-(5-phospho-D-ribosyl)imidazole <=> 1-(5-Phospho-D-ribosyl)-5-amino-4-imidazolecarboxylate (R07405, EC 5.4.99.18). Catalysed by 5-(carboxyamino)imidazole ribonucleotide mutase: bcf_01670.
Step 8: 1-(5-Phospho-D-ribosyl)-5-amino-4-imidazolecarboxylate <=> 1-(5'-Phosphoribosyl)-5-amino-4-(N-succinocarboxamide)-imidazole. ATP + 1-(5-Phospho-D-ribosyl)-5-amino-4-imidazolecarboxylate + L-Aspartate <=> ADP + Orthophosphate + 1-(5'-Phosphoribosyl)-5-amino-4-(N-succinocarboxamide)-imidazole (R04591, EC 6.3.2.6). Catalysed by phosphoribosylaminoimidazole-succinocarboxamide synthase: bcf_01685.
Step 9: 1-(5'-Phosphoribosyl)-5-amino-4-(N-succinocarboxamide)-imidazole <=> 1-(5'-Phosphoribosyl)-5-amino-4-imidazolecarboxamide. 1-(5'-Phosphoribosyl)-5-amino-4-(N-succinocarboxamide)-imidazole <=> Fumarate + 1-(5'-Phosphoribosyl)-5-amino-4-imidazolecarboxamide (R04559, EC 4.3.2.2). Catalysed by adenylosuccinate lyase: bcf_01680.
Step 10: 1-(5'-Phosphoribosyl)-5-amino-4-imidazolecarboxamide <=> 1-(5'-Phosphoribosyl)-5-formamido-4-imidazolecarboxamide. 10-Formyltetrahydrofolate + 1-(5'-Phosphoribosyl)-5-amino-4-imidazolecarboxamide <=> Tetrahydrofolate + 1-(5'-Phosphoribosyl)-5-formamido-4-imidazolecarboxamide (R04560, EC 2.1.2.3). Catalysed by phosphoribosylaminoimidazolecarboxamide formyltransferase / IMP cyclohydrolase: bcf_01720.
Step 11: 1-(5'-Phosphoribosyl)-5-formamido-4-imidazolecarboxamide <=> IMP. IMP + H2O <=> 1-(5'-Phosphoribosyl)-5-formamido-4-imidazolecarboxamide (R01127, EC 3.5.4.10). Catalysed by phosphoribosylaminoimidazolecarboxamide formyltransferase / IMP cyclohydrolase: bcf_01720.

[Methionine salvage pathway (module M00034, complete in this genome)]
Step 1: L-Methionine <=> S-Adenosyl-L-methionine. Orthophosphate + Diphosphate + S-Adenosyl-L-methionine <=> ATP + L-Methionine + H2O (R00177, EC 2.5.1.6). Catalysed by S-adenosylmethionine synthetase: bcf_23920.
Step 2: S-Adenosyl-L-methionine <=> S-Adenosylmethioninamine. S-Adenosyl-L-methionine + H+ <=> S-Adenosylmethioninamine + CO2 (R00178, EC 4.1.1.50). Catalysed by S-adenosylmethionine decarboxylase: bcf_22945, bcf_26075.
Step 3: S-Adenosylmethioninamine <=> 5'-Methylthioadenosine. S-Adenosylmethioninamine + Putrescine <=> 5'-Methylthioadenosine + Spermidine (R01920, EC 2.5.1.16). Catalysed by spermidine synthase: bcf_26070, bcf_26960.
Step 4: 5'-Methylthioadenosine <=> 5-Methylthio-D-ribose. 5'-Methylthioadenosine + H2O <=> Adenine + 5-Methylthio-D-ribose (R01401, EC 3.2.2.9). Catalysed by adenosylhomocysteine nucleosidase: bcf_12840, bcf_14020, bcf_21755.
Step 5: 5-Methylthio-D-ribose <=> S-Methyl-5-thio-D-ribose 1-phosphate. ATP + 5-Methylthio-D-ribose <=> ADP + S-Methyl-5-thio-D-ribose 1-phosphate (R04143, EC 2.7.1.100). Catalysed by 5-methylthioribose kinase: bcf_01960, bcf_20060.
- Alternative to steps 4-5: 5'-Methylthioadenosine <=> S-Methyl-5-thio-D-ribose 1-phosphate. 5'-Methylthioadenosine + Orthophosphate <=> Adenine + S-Methyl-5-thio-D-ribose 1-phosphate (R01402, EC 2.4.2.28). Catalysed by purine-nucleoside/S-methyl-5'-thioadenosine phosphorylase / adenosine deaminase: bcf_19380.
Step 6: S-Methyl-5-thio-D-ribose 1-phosphate <=> S-Methyl-5-thio-D-ribulose 1-phosphate (R04420, EC 5.3.1.23). Catalysed by methylthioribose-1-phosphate isomerase: bcf_01965, bcf_20055.
Step 7: S-Methyl-5-thio-D-ribulose 1-phosphate <=> 2,3-Diketo-5-methylthiopentyl-1-phosphate. S-Methyl-5-thio-D-ribulose 1-phosphate <=> 2,3-Diketo-5-methylthiopentyl-1-phosphate + H2O (R07392, EC 4.2.1.109). Catalysed by methylthioribulose-1-phosphate dehydratase: bcf_06740, bcf_20085.
Step 8: 2,3-Diketo-5-methylthiopentyl-1-phosphate <=> 2-Hydroxy-3-keto-5-methylthiopentenyl-1-phosphate (R07393, EC 5.3.2.5). Catalysed by 2,3-diketo-5-methylthiopentyl-1-phosphate enolase: bcf_20075.
Step 9: 2-Hydroxy-3-keto-5-methylthiopentenyl-1-phosphate <=> 1,2-Dihydroxy-5-(methylthio)pent-1-en-3-one. 2-Hydroxy-3-keto-5-methylthiopentenyl-1-phosphate + H2O <=> 1,2-Dihydroxy-5-(methylthio)pent-1-en-3-one + Orthophosphate (R07394, EC 3.1.3.87). Catalysed by 2-hydroxy-3-keto-5-methylthiopentenyl-1-phosphate phosphatase: bcf_20080.
Step 10: 1,2-Dihydroxy-5-(methylthio)pent-1-en-3-one <=> 4-Methylthio-2-oxobutanoic acid. 1,2-Dihydroxy-5-(methylthio)pent-1-en-3-one + Oxygen <=> 4-Methylthio-2-oxobutanoic acid + Formate (R07364, EC 1.13.11.54). Catalysed by 1,2-dihydroxy-3-keto-5-methylthiopentene dioxygenase: bcf_20090.
Step 11: 4-Methylthio-2-oxobutanoic acid => L-Methionine. L-Glutamine + 4-Methylthio-2-oxobutanoic acid <=> 2-Oxoglutaramate + L-Methionine (R12507, EC 2.6.1.117). Catalysed by L-glutamine---4-(methylsulfanyl)-2-oxobutanoate aminotransferase: bcf_20070.

[Glycolysis (Embden-Meyerhof pathway), glucose => pyruvate (module M00001, complete in this genome)]
Step 1: alpha-D-Glucose <=> alpha-D-Glucose 6-phosphate. ATP + alpha-D-Glucose <=> ADP + alpha-D-Glucose 6-phosphate (R01786, EC 2.7.1.2). Catalysed by glucokinase: bcf_21195.
Step 2: alpha-D-Glucose 6-phosphate <=> D-Fructose 6-phosphate. Reaction R13199 (bcf_24560), as in step 9 of module M00004.
Step 3: D-Fructose 6-phosphate <=> D-Fructose 1,6-bisphosphate. ATP + D-Fructose 6-phosphate <=> ADP + D-Fructose 1,6-bisphosphate (R00756, EC 2.7.1.11). Catalysed by 6-phosphofructokinase 1: bcf_23035.
Step 4: D-Fructose 1,6-bisphosphate <=> Glycerone phosphate + D-Glyceraldehyde 3-phosphate (R01068, EC 4.1.2.13). Catalysed by fructose-bisphosphate aldolase, class II: bcf_12600, bcf_26780.
Step 5: Glycerone phosphate <=> D-Glyceraldehyde 3-phosphate. D-Glyceraldehyde 3-phosphate <=> Glycerone phosphate (R01015, EC 5.3.1.1). Catalysed by triosephosphate isomerase (TIM): bcf_25615.
